Streptococcus_danieliae_DSM22233.comb (thh32/MiMiC2): gluconeogenesis III
Organism: Streptococcus danieliae
4 reactions and 3 genes.
The model file names no subsystems; reactions are grouped by the subsystem or pathway that their identifiers have in BiGG, VMH, KEGG or MetaCyc, so a group may be only a fragment of its pathway.

reaction | equation | compartment | EC | gene rule | PMID
rxn00747_c0: D-glyceraldehyde-3-phosphate aldose-ketose-isomerase | Glyceraldehyde3-phosphate <=> Glycerone-phosphate | cytosol | 5.3.1.1 | NODE_47_length_2744_cov_1.547432_1065_1772 | -
rxn00781_c0: D-Glyceraldehyde-3-phosphate:NAD+ oxidoreductase(phosphorylating) | Phosphate + NAD + Glyceraldehyde3-phosphate <=> H+ + NADH + 1,3-Bisphospho-D-glycerate | cytosol | 1.2.1.12 | NODE_264_length_1446_cov_1.514244_279_1280 | -
rxn01104_c0: 2,3-bisphospho-D-glycerate 2-phosphohydrolase | H2O + DPG => 2 H+ + Phosphate + 3-Phosphoglycerate | cytosol | 5.4.2.11, 3.1.3.13 | NODE_32_length_2938_cov_6.223698_2281_2934 | -
rxn01106_c0: 2-Phospho-D-glycerate 2,3-phosphomutase | 2-Phospho-D-glycerate <=> 3-Phosphoglycerate | cytosol | 5.4.2.11, 3.1.3.13 | NODE_32_length_2938_cov_6.223698_2281_2934 | -